SGB_021 (petemeng/metagenomics-best-practices): succinate to cytochrome bd oxidase electron transfer
Organism: an organism or community that the file does not name
8 reactions and 4 genes.

1. ubiquinol oxidase (rxn12494_c0), EC 7.1.1.7
   4 H+ [cytosol] + O2 [cytosol] + 2 Ubiquinol-8 [cytosol] => 2 H2O [cytosol] + 4 H+ [extracellular space] + 2 Ubiquinone-8 [cytosol]
   Genes: SGB_021__k141_79_10 and SGB_021__k141_79_11

2. fumarate reductase (rxn08527_c0), EC 1.3.5.1
   Fumarate + Menaquinol 8 => Succinate + Menaquinone 8  (cytosol)
   Genes: SGB_021__k141_20108_21 or SGB_021__k141_33368_2

3. fumarate reductase complex (i.e. FRD, involved in anaerobic respiration, repressed in aerobic respiration) (rxn09272_c0), EC 1.3.5.1
   Succinate + Ubiquinone-8 => Fumarate + Ubiquinol-8  (cytosol)
   Genes: SGB_021__k141_20108_21 or SGB_021__k141_33368_2

4. fumarate reductase (rxn08528_c0), EC 1.3.5.1
   Fumarate + 2-Demethylmenaquinol 8 => Succinate + 2-Demethylmenaquinone 8  (cytosol)
   Genes: SGB_021__k141_20108_21 or SGB_021__k141_33368_2

5. Succinic dehydrogenase (rxn09417_c0), EC 1.3.5.1
   Succinate + Ubiquinone-6 => Fumarate + Ubiquinol-6  (cytosol)
   Genes: SGB_021__k141_20108_21 or SGB_021__k141_33368_2

6. fumarate reductase (rxn10619_c0), EC 1.3.5.1
   Fumarate + Menaquinol6 => Succinate + Menaquinone6  (cytosol)
   Genes: SGB_021__k141_20108_21 or SGB_021__k141_33368_2

7. succinate dehydrogenase (menaquinol 7:0 proton) (rxn13706_c0), EC 1.3.5.1
   Fumarate [cytosol] + mql7 [extracellular space] <=> Succinate [cytosol] + Menaquinone 7 [extracellular space]
   Genes: SGB_021__k141_20108_21 or SGB_021__k141_33368_2

8. succinate dehydrogenase (methylmenaquinol 7: 0proton) (rxn13707_c0), EC 1.3.5.1
   Fumarate [cytosol] + methymenaquinol 7 [extracellular space] => Succinate [cytosol] + methylmenaquinone 7 [extracellular space]
   Genes: SGB_021__k141_20108_21 or SGB_021__k141_33368_2